SRR9274899.asm1 (Gibbons-Lab/2021_microbiome_course_data): Pyrimidine catabolism
Organism: an organism or community that the file does not name
3 reactions and 3 genes.
The model file names no subsystems; reactions are grouped by the subsystem or pathway that their identifiers have in BiGG, VMH, KEGG or MetaCyc, so a group may be only a fragment of its pathway.

1. Dihydropyrimidinase (dihydrothymine) (DHPM2), EC 3.5.2.2
   5,6-Dihydrothymine + H2O -> 3-Ureidoisobutyrate + H+  (cytosol)
   Genes: k141_54_68
   Rhea 37335, 37336; MetaNetX MNXR97433

2. Dihydrouracil dehydrogenase (NADP) (DURAD), EC 1.3.1.2
   5,6-dihydrouracil + NADP+ <-> H+ + NADPH + Uracil  (cytosol)
   Genes: k141_72_65 or (k141_17_67 and k141_72_65)
   Rhea 18093, 18094; KEGG R00978; MetaNetX MNXR97814

3. Dihydrothymin dehydrogenase (NADP) (DURAD2), EC 1.3.1.2
   5,6-Dihydrothymine + NADP+ <-> H+ + NADPH + Thymine  (cytosol)
   Genes: k141_72_65 or (k141_17_67 and k141_72_65)
   MetaNetX MNXR97815

Genes: k141_54_68, k141_72_65, k141_17_67